One subsystem of GCA_000011065.1 (dienerlab/2026_strain_course), a genome-scale metabolic model of an organism or community that the file does not name: 80 reactions and 9 genes.

1. Dodecanoyl-[acyl-carrier protein]:malonyl-CoA C-acyltransferase(decarboxylating, oxoacyl- and enoyl-reducing), EC 2.3.1.85, 2.3.1.86
   H+ + NADH + (2E)-Dodecenoyl-[acp] -> NAD + Dodecanoyl-ACP  (cytosol)
   Genes: AE015928_1_1593 or AE015928_1_2842 or AE015928_1_3641 or AE015928_1_3855

2. dodecanoyl-[acyl-carrier-protein]:malonyl-[acyl-carrier-protein] C-acyltransferase (decarboxylating), EC 2.3.1.85, 2.3.1.86
   H+ + Dodecanoyl-ACP + Malonyl-acyl-carrierprotein- -> CO2 + 3-oxotetradecanoyl-acp + ACP  (cytosol)
   Genes: AE015928_1_125 or AE015928_1_2842 or AE015928_1_3443 or AE015928_1_3641 or AE015928_1_3855 or AE015928_1_3938

3. (3R)-3-Hydroxytetradecanoyl-[acyl-carrier-protein]:NADP+ oxidoreductase, EC 2.3.1.85, 2.3.1.86
   NADP + HMA <-> H+ + NADPH + 3-oxotetradecanoyl-acp  (cytosol)
   Genes: AE015928_1_2842 or AE015928_1_3641 or AE015928_1_3855

4. (3R)-3-Hydroxybutanoyl-[acyl-carrier-protein] hydro-lyase, EC 4.2.1.59
   (R)-3-Hydroxybutanoyl-[acyl-carrier protein] -> H2O + But-2-enoyl-[acyl-carrier protein]  (cytosol)
   Genes: AE015928_1_4315

5. Butyryl-[acyl-carrier protein]:malonyl-CoA C-acyltransferase(decarboxylating, oxoacyl- and enoyl-reducing), EC 2.3.1.85, 2.3.1.86
   H+ + NADH + But-2-enoyl-[acyl-carrier protein] -> NAD + Butyryl-ACP  (cytosol)
   Genes: AE015928_1_1593 or AE015928_1_2842 or AE015928_1_3641 or AE015928_1_3855

6. butyryl-[acyl-carrier protein]:malonyl-[acyl-carrier-protein] C-acyltransferase (decarboxylating), EC 2.3.1.85, 2.3.1.86
   H+ + Butyryl-ACP + Malonyl-acyl-carrierprotein- -> CO2 + 3-Oxohexanoyl-[acp] + ACP  (cytosol)
   Genes: AE015928_1_125 or AE015928_1_2842 or AE015928_1_3443 or AE015928_1_3641 or AE015928_1_3855 or AE015928_1_3938

7. (3R)-3-Hydroxyhexanoyl-[acyl-carrier-protein]:NADP+ oxidoreductase, EC 2.3.1.85, 2.3.1.86
   NADP + D-3-Hydroxyhexanoyl-[acp] <-> H+ + NADPH + 3-Oxohexanoyl-[acp]  (cytosol)
   Genes: AE015928_1_2842 or AE015928_1_3641 or AE015928_1_3855

8. 3-hydroxyacyl-[acyl-carrier-protein] dehydratase (n-C4:0), EC 4.2.1.59
   (R)-3-Hydroxyacyl-[acyl-carrier protein] <-> H2O + But-2-enoyl-[acyl-carrier protein]  (cytosol)
   Genes: AE015928_1_4315

9. (3R)-3-Hydroxybutanoyl-[acyl-carrier-protein] hydro-lyase, EC 2.3.1.85, 2.3.1.86
   D-3-Hydroxyhexanoyl-[acp] <-> H2O + (2E)-Hexenoyl-[acp]  (cytosol)
   Genes: AE015928_1_2842 or AE015928_1_3641 or AE015928_1_3855 or AE015928_1_4315

10. Hexanoyl-[acyl-carrier protein]:malonyl-CoA C-acyltransferase(decarboxylating, oxoacyl- and enoyl-reducing), EC 2.3.1.85, 2.3.1.86
   H+ + NADH + (2E)-Hexenoyl-[acp] -> NAD + Hexanoyl-ACP  (cytosol)
   Genes: AE015928_1_1593 or AE015928_1_2842 or AE015928_1_3641 or AE015928_1_3855

11. hexanoyl-[acyl-carrier protein]:malonyl-[acyl-carrier-protein] C-acyltransferase (decarboxylating), EC 2.3.1.85, 2.3.1.86
   H+ + Hexanoyl-ACP + Malonyl-acyl-carrierprotein- -> CO2 + 3-oxooctanoyl-acp + ACP  (cytosol)
   Genes: AE015928_1_125 or AE015928_1_2842 or AE015928_1_3443 or AE015928_1_3641 or AE015928_1_3855 or AE015928_1_3938

12. (3R)-3-Hydroxyoctanoyl-[acyl-carrier-protein]:NADP+ oxidoreductase, EC 2.3.1.85, 2.3.1.86
   NADP + (R)-3-Hydroxyoctanoyl-[acyl-carrier protein] <-> H+ + NADPH + 3-oxooctanoyl-acp  (cytosol)
   Genes: AE015928_1_2842 or AE015928_1_3641 or AE015928_1_3855

13. (3R)-3-Hydroxypalmitoyl-[acyl-carrier-protein] hydro-lyase, EC 2.3.1.85, 2.3.1.86
   R-3-hydroxypalmitoyl-acyl-carrierprotein- <-> H2O + (2E)-Hexadecenoyl-[acp]  (cytosol)
   Genes: AE015928_1_2842 or AE015928_1_3641 or AE015928_1_3855 or AE015928_1_4315

14. Hexadecanoyl-[acyl-carrier protein]:malonyl-CoA C-acyltransferase(decarboxylating, oxoacyl- and enoyl-reducing), EC 2.3.1.85, 2.3.1.86
   H+ + NADH + (2E)-Hexadecenoyl-[acp] -> NAD + hexadecanoyl-acp  (cytosol)
   Genes: AE015928_1_1593 or AE015928_1_2842 or AE015928_1_3641 or AE015928_1_3855

15. trans hexadecenoyl-[acp] reductase, EC 1.3.1.9
   H+ + NADH + (2E)-Hexadecenoyl-[acp] -> NAD + Palmitoyl-ACP  (cytosol)
   Genes: AE015928_1_1593

16. 3-oxoacyl-[acyl-carrier-protein] synthase (n-C18:0), EC 2.3.1.179, 2.3.1.41
   H+ + Malonyl-acyl-carrierprotein- + Palmitoyl-ACP -> CO2 + ACP + 3-Oxooctadecanoyl-[acyl-carrier protein]  (cytosol)
   Genes: AE015928_1_3443

17. 3-oxoacyl-[acyl-carrier-protein] reductase (n-C18:0), EC 1.1.1.100
   H+ + NADPH + 3-Oxooctadecanoyl-[acyl-carrier protein] <-> NADP + R-3-Hydroxyoctadecanoyl-acyl-carrierprotein-  (cytosol)

18. 3-hydroxyacyl-[acyl-carrier-protein] dehydratase (n-C18:0), EC 4.2.1.59
   R-3-Hydroxyoctadecanoyl-acyl-carrierprotein- -> H2O + trans-octadec-2-enoyl-[acyl-carrier protein]  (cytosol)
   Genes: AE015928_1_4315

19. (3R)-3-Hydroxybutanoyl-[acyl-carrier-protein] hydro-lyase, EC 2.3.1.85, 2.3.1.86
   (R)-3-Hydroxyoctanoyl-[acyl-carrier protein] -> H2O + (2E)-Octenoyl-[acp]  (cytosol)
   Genes: AE015928_1_2842 or AE015928_1_3641 or AE015928_1_3855 or AE015928_1_4315

20. Octanoyl-[acyl-carrier protein]:malonyl-CoA C-acyltransferase(decarboxylating, oxoacyl- and enoyl-reducing), EC 2.3.1.85, 2.3.1.86
   H+ + NADH + (2E)-Octenoyl-[acp] -> NAD + Octanoyl-ACP  (cytosol)
   Genes: AE015928_1_1593 or AE015928_1_2842 or AE015928_1_3641 or AE015928_1_3855

21. Octanoyl-[acyl-carrier protein]:malonyl-[acyl-carrier-protein] C-acyltransferase (decarboxylating), EC 2.3.1.85, 2.3.1.86
   H+ + Octanoyl-ACP + Malonyl-acyl-carrierprotein- -> CO2 + 3-oxodecanoyl-acp + ACP  (cytosol)
   Genes: AE015928_1_125 or AE015928_1_2842 or AE015928_1_3443 or AE015928_1_3641 or AE015928_1_3855 or AE015928_1_3938

22. (3R)-3-Hydroxydecanoyl-[acyl-carrier-protein]:NADP+ oxidoreductase, EC 2.3.1.85, 2.3.1.86
   H+ + NADPH + 3-oxodecanoyl-acp -> NADP + (R)-3-Hydroxydecanoyl-[acyl-carrier protein]  (cytosol)
   Genes: AE015928_1_2842 or AE015928_1_3641 or AE015928_1_3855

23. (3R)-3-Hydroxybutanoyl-[acyl-carrier-protein] hydro-lyase, EC 2.3.1.85, 2.3.1.86
   (R)-3-Hydroxydecanoyl-[acyl-carrier protein] <-> H2O + (2E)-Decenoyl-[acp]  (cytosol)
   Genes: AE015928_1_2842 or AE015928_1_3641 or AE015928_1_3855 or AE015928_1_4315

24. Decanoyl-[acyl-carrier protein]:malonyl-CoA C-acyltransferase(decarboxylating, oxoacyl- and enoyl-reducing), EC 2.3.1.85, 2.3.1.86
   H+ + NADH + (2E)-Decenoyl-[acp] -> NAD + Decanoyl-ACP  (cytosol)
   Genes: AE015928_1_1593 or AE015928_1_2842 or AE015928_1_3641 or AE015928_1_3855

25. Decanoyl-[acyl-carrier protein]:malonyl-[acyl-carrier-protein] C-acyltransferase (decarboxylating), EC 2.3.1.85, 2.3.1.86
   H+ + Decanoyl-ACP + Malonyl-acyl-carrierprotein- -> CO2 + 3-oxododecanoyl-acp + ACP  (cytosol)
   Genes: AE015928_1_125 or AE015928_1_2842 or AE015928_1_3443 or AE015928_1_3641 or AE015928_1_3855 or AE015928_1_3938

26. (3R)-3-Hydroxydodecanoyl-[acyl-carrier-protein]:NADP+ oxidoreductase, EC 2.3.1.85, 2.3.1.86
   NADP + D-3-Hydroxydodecanoyl-[acp] <-> H+ + NADPH + 3-oxododecanoyl-acp  (cytosol)
   Genes: AE015928_1_2842 or AE015928_1_3641 or AE015928_1_3855

27. (3R)-3-Hydroxypalmitoyl-[acyl-carrier-protein] hydro-lyase, EC 2.3.1.85, 2.3.1.86
   HMA <-> H2O + (2E)-Tetradecenoyl-[acp]  (cytosol)
   Genes: AE015928_1_2842 or AE015928_1_3641 or AE015928_1_3855 or AE015928_1_4315

28. Tetradecanoyl-[acyl-carrier protein]:malonyl-CoA C-acyltransferase(decarboxylating, oxoacyl- and enoyl-reducing), EC 2.3.1.85, 2.3.1.86
   H+ + NADH + (2E)-Tetradecenoyl-[acp] -> NAD + Myristoyl-ACP  (cytosol)
   Genes: AE015928_1_1593 or AE015928_1_2842 or AE015928_1_3641 or AE015928_1_3855

29. Tetradecanoyl-[acyl-carrier protein]:malonyl-[acyl-carrier-protein] C-acyltransferase (decarboxylating), EC 2.3.1.85, 2.3.1.86
   H+ + Myristoyl-ACP + Malonyl-acyl-carrierprotein- -> CO2 + 3-oxohexadecanoyl-acp + ACP  (cytosol)
   Genes: AE015928_1_125 or AE015928_1_2842 or AE015928_1_3443 or AE015928_1_3641 or AE015928_1_3855 or AE015928_1_3938

30. (3R)-3-Hydroxypalmitoyl-[acyl-carrier-protein]:NADP+ oxidoreductase, EC 2.3.1.85, 2.3.1.86
   NADP + R-3-hydroxypalmitoyl-acyl-carrierprotein- <-> H+ + NADPH + 3-oxohexadecanoyl-acp  (cytosol)
   Genes: AE015928_1_2842 or AE015928_1_3641 or AE015928_1_3855

31. (3R)-3-Hydroxybutanoyl-[acyl-carrier protein]:NADP+ oxidoreductase, EC 2.3.1.85, 2.3.1.86
   NADP + (R)-3-Hydroxybutanoyl-[acyl-carrier protein] <-> H+ + NADPH + Acetoacetyl-ACP  (cytosol)
   Genes: AE015928_1_2842 or AE015928_1_3641 or AE015928_1_3855

32. Acyl-[acyl-carrier-protein]:malonyl-[acyl-carrier-protein] C-acyltransferase (decarboxylating), EC 2.3.1.85, 2.3.1.86
   H+ + Malonyl-acyl-carrierprotein- + Acetyl-ACP -> CO2 + Acetoacetyl-ACP + ACP  (cytosol)
   Genes: AE015928_1_125 or AE015928_1_2842 or AE015928_1_3443 or AE015928_1_3641 or AE015928_1_3855 or AE015928_1_3938

33. 4-methyl-3-oxo-hexanoyl-ACP:NADP+ oxidoreductase, EC 1.1.1.100
   H+ + NADPH + 4-methyl-3-oxo-hexanoyl-ACP <-> NADP + 4-methyl-3-hydroxy-hexanoyl-ACP  (cytosol)

34. 6-methyl-3-oxo-octanoyl-ACP:NADP+ oxidoreductase, EC 1.1.1.100
   H+ + NADPH + 6-methyl-3-oxo-octanoyl-ACP <-> NADP + 6-methyl-3-hydroxy-octanoyl-ACP  (cytosol)

35. 8-methyl-3-oxo-decanoyl-ACP:NADP+ oxidoreductase, EC 1.1.1.100
   H+ + NADPH + 8-methyl-3-oxo-decanoyl-ACP <-> NADP + 8-methyl-3-hydroxy-decanoyl-ACP  (cytosol)

36. 10-methyl-3-oxo-dodecanoyl-ACP:NADP+ oxidoreductase, EC 1.1.1.100
   H+ + NADPH + 10-methyl-3-oxo-dodecanoyl-ACP <-> NADP + 10-methyl-3-hydroxy-dodecanoyl-ACP  (cytosol)

37. 12-methyl-3-oxo-tetra-decanoyl-ACP:NADP+ oxidoreductase, EC 1.1.1.100
   H+ + NADPH + 12-methyl-3-oxo-tetra-decanoyl-ACP <-> NADP + 12-methyl-3-hydroxy-tetra-decanoyl-ACP  (cytosol)

38. 14-methyl-3-oxo-hexa-decanoyl-ACP:NADP+ oxidoreductase, EC 1.1.1.100
   H+ + NADPH + 14-methyl-3-oxo-hexa-decanoyl-ACP <-> NADP + 14-methyl-3-hydroxy-hexa-decanoyl-ACP  (cytosol)

39. 5-methyl-3-oxo-hexanoyl-ACP:NADP+ oxidoreductase, EC 1.1.1.100
   H+ + NADPH + 5-methyl-3-oxo-hexanoyl-ACP <-> NADP + 5-methyl-3-hydroxy-hexanoyl-ACP  (cytosol)

40. 7-methyl-3-oxo-octanoyl-ACP:NADP+ oxidoreductase, EC 1.1.1.100
   H+ + NADPH + 7-methyl-3-oxo-octanoyl-ACP <-> NADP + 7-methyl-3-hydroxy-octanoyl-ACP  (cytosol)

41. 9-methyl-3-oxo-decanoyl-ACP:NADP+ oxidoreductase, EC 1.1.1.100
   H+ + NADPH + 9-methyl-3-oxo-decanoyl-ACP <-> NADP + 9-methyl-3-hydroxy-decanoyl-ACP  (cytosol)

42. 11-methyl-3-oxo-dodecanoyl-ACP:NADP+ oxidoreductase, EC 1.1.1.100
   H+ + NADPH + 11-methyl-3-oxo-dodecanoyl-ACP <-> NADP + 11-methyl-3-hydroxy-dodecanoyl-ACP  (cytosol)

43. 13-methyl-3-oxo-tetra-decanoyl-ACP:NADP+ oxidoreductase, EC 1.1.1.100
   H+ + NADPH + 13-methyl-3-oxo-tetra-decanoyl-ACP <-> NADP + 13-methyl-3-hydroxy-tetra-decanoyl-ACP  (cytosol)

44. 15-methyl-3-oxo-hexa-decanoyl-ACP:NADP+ oxidoreductase, EC 1.1.1.100
   H+ + NADPH + 15-methyl-3-oxo-hexa-decanoyl-ACP <-> NADP + 15-methyl-3-hydroxy-hexa-decanoyl-ACP  (cytosol)

45. 4-methyl-3-oxo-pentanoyl-ACP:NADP+ oxidoreductase, EC 1.1.1.100
   H+ + NADPH + 4-methyl-3-oxo-pentanoyl-ACP <-> NADP + 4-methyl-3-hydroxy-pentanoyl-ACP  (cytosol)

46. 6-methyl-3-oxo-heptanoyl-ACP:NADP+ oxidoreductase, EC 1.1.1.100
   H+ + NADPH + 6-methyl-3-oxo-heptanoyl-ACP <-> NADP + 6-methyl-3-hydroxy-heptanoyl-ACP  (cytosol)

47. 8-methyl-3-oxo-nonanoyl-ACP:NADP+ oxidoreductase, EC 1.1.1.100
   H+ + NADPH + 8-methyl-3-oxo-nonanoyl-ACP <-> NADP + 8-methyl-3-hydroxy-nonanoyl-ACP  (cytosol)

48. 10-methyl-3-oxo-undecanoyl-ACP:NADP+ oxidoreductase, EC 1.1.1.100
   H+ + NADPH + 10-methyl-3-oxo-undecanoyl-ACP <-> NADP + 10-methyl-3-hydroxy-undecanoyl-ACP  (cytosol)

49. 12-methyl-3-oxo-tridecanoyl-ACP:NADP+ oxidoreductase, EC 1.1.1.100
   H+ + NADPH + 12-methyl-3-oxo-tridecanoyl-ACP <-> NADP + 12-methyl-3-hydroxy-tridecanoyl-ACP  (cytosol)

50. 14-methyl-3-oxo-pentadecanoyl-ACP:NADP+ oxidoreductase, EC 1.1.1.100
   H+ + NADPH + 14-methyl-3-oxo-pentadecanoyl-ACP <-> NADP + 14-methyl-3-hydroxy-pentadecanoyl-ACP  (cytosol)

51. 3-Hydroxyoctodecanoyl-ACP:NADP+ oxidoreductase, EC 1.1.1.100
   H+ + NADPH + 3-Oxooctodecanoyl-ACP <-> NADP + 3-Hydroxyoctodecanoyl-ACP  (cytosol)

52. acyl-[acyl-carrier-protein]:NAD+ oxidoreductase, EC 1.3.1.9
   H+ + NADH + trans-2,3-Dehydroacyl-[acyl-carrier protein] -> NAD + Acyl-[acyl-carrier protein]  (cytosol)
   Genes: AE015928_1_1593

53. (3R)-3-Hydroxypalmitoyl-[acyl-carrier protein] hydro-lyase, EC 4.2.1.59
   R-3-hydroxypalmitoyl-acyl-carrierprotein- <-> H2O + 2-Hexadecenoyl-[acyl-carrier protein]  (cytosol)
   Genes: AE015928_1_4315

54. rxn07579, EC 1.3.1.9
   H+ + NADH + (2E)-Octadecenoyl-[acp] -> NAD + Stearoyl-[acyl-carrier protein]  (cytosol)
   Genes: AE015928_1_1593

55. 3-oxoacyl-[acyl-carrier-protein] synthase (n-C12:1), EC 2.3.1.179, 2.3.1.41
   H+ + Malonyl-acyl-carrierprotein- + cis-dec-3-enoyl-[acyl-carrier protein] -> CO2 + ACP + 3-oxo-cis-dodec-5-enoyl-[acyl-carrier protein]  (cytosol)
   Genes: AE015928_1_3443

56. 3-oxoacyl-[acyl-carrier-protein] reductase (n-C12:1), EC 1.1.1.100
   H+ + NADPH + 3-oxo-cis-dodec-5-enoyl-[acyl-carrier protein] <-> NADP + (R)-3-hydroxy-cis-dodec-5-enoyl-[acyl-carrier protein]  (cytosol)

57. 3-hydroxyacyl-[acyl-carrier-protein] dehydratase (n-C12:1), EC 4.2.1.59
   (R)-3-hydroxy-cis-dodec-5-enoyl-[acyl-carrier protein] -> H2O + trans-3-cis-5-dodecenoyl-[acyl-carrier protein]  (cytosol)
   Genes: AE015928_1_4315

58. enoyl-[acyl-carrier-protein] reductase (NADH) (n-C12:1), EC 1.3.1.9
   H+ + NADH + trans-3-cis-5-dodecenoyl-[acyl-carrier protein] <-> NAD + cis-dodec-5-enoyl-[acyl-carrier protein]  (cytosol)
   Genes: AE015928_1_1593

59. 3-oxoacyl-[acyl-carrier-protein] synthase (n-C14:1), EC 2.3.1.179, 2.3.1.41
   H+ + Malonyl-acyl-carrierprotein- + cis-dodec-5-enoyl-[acyl-carrier protein] -> CO2 + ACP + 3-oxo-cis-myristol-7-eoyl-[acyl-carrier protein]  (cytosol)
   Genes: AE015928_1_3443

60. 3-oxoacyl-[acyl-carrier-protein] reductase (n-C14:1), EC 1.1.1.100
   H+ + NADPH + 3-oxo-cis-myristol-7-eoyl-[acyl-carrier protein] <-> NADP + (R)-3-hydroxy-cis-myristol-7-eoyl-[acyl-carrier protein]  (cytosol)

61. 3-hydroxyacyl-[acyl-carrier-protein] dehydratase (n-C14:1), EC 4.2.1.59
   (R)-3-hydroxy-cis-myristol-7-eoyl-[acyl-carrier protein] -> H2O + trans-3-cis-7-myristoleoyl-[acyl-carrier protein]  (cytosol)
   Genes: AE015928_1_4315

62. enoyl-[acyl-carrier-protein] reductase (NADH) (n-C14:1), EC 1.3.1.9
   H+ + NADH + trans-3-cis-7-myristoleoyl-[acyl-carrier protein] <-> NAD + Tetradecenoyl-ACP  (cytosol)
   Genes: AE015928_1_1593

63. 3-oxoacyl-[acyl-carrier-protein] synthase (n-C16:1), EC 2.3.1.179, 2.3.1.41
   H+ + Malonyl-acyl-carrierprotein- + Tetradecenoyl-ACP -> CO2 + ACP + 3-oxo-cis-palm-9-eoyl-[acyl-carrier protein]  (cytosol)
   Genes: AE015928_1_3443

64. 3-oxoacyl-[acyl-carrier-protein] reductase (n-C16:1), EC 1.1.1.100
   H+ + NADPH + 3-oxo-cis-palm-9-eoyl-[acyl-carrier protein] <-> NADP + (R)-3-hydroxy-cis-palm-9-eoyl-[acyl-carrier protein]  (cytosol)

65. 3-hydroxyacyl-[acyl-carrier-protein] dehydratase (n-C16:1), EC 4.2.1.59
   (R)-3-hydroxy-cis-palm-9-eoyl-[acyl-carrier protein] -> H2O + trans-3-cis-9-palmitoleoyl-[acyl-carrier protein]  (cytosol)
   Genes: AE015928_1_4315

66. enoyl-[acyl-carrier-protein] reductase (NADH) (n-C16:1), EC 1.3.1.9
   H+ + NADH + trans-3-cis-9-palmitoleoyl-[acyl-carrier protein] <-> NAD + Hexadecenoyl-ACP  (cytosol)
   Genes: AE015928_1_1593

67. 3-oxoacyl-[acyl-carrier-protein] synthase (n-C18:1), EC 2.3.1.179, 2.3.1.41
   H+ + Malonyl-acyl-carrierprotein- + Hexadecenoyl-ACP -> CO2 + ACP + 3-oxo-cis-vacc-11-enoyl-[acyl-carrier protein]  (cytosol)
   Genes: AE015928_1_3443

68. 3-oxoacyl-[acyl-carrier-protein] reductase (n-C18:1), EC 1.1.1.100
   H+ + NADPH + 3-oxo-cis-vacc-11-enoyl-[acyl-carrier protein] <-> NADP + (R)-3-hydroxy-cis-vacc-11-enoyl-[acyl-carrier protein]  (cytosol)

69. 3-hydroxyacyl-[acyl-carrier-protein] dehydratase (n-C18:1), EC 4.2.1.59
   (R)-3-hydroxy-cis-vacc-11-enoyl-[acyl-carrier protein] -> H2O + trans-3-cis-11-vacceoyl-[acyl-carrier protein]  (cytosol)
   Genes: AE015928_1_4315

70. enoyl-[acyl-carrier-protein] reductase (NADH) (n-C18:1), EC 1.3.1.9
   H+ + NADH + trans-3-cis-11-vacceoyl-[acyl-carrier protein] <-> NAD + Octadecenoyl-ACP  (cytosol)
   Genes: AE015928_1_1593

71. acyl-CoA oxidase (octadecanoyl-CoA), peroxisomal, EC 1.3.3.6
   H+ + O2 + strcoa -> H2O2 + (2E)-Octadecenoyl-CoA  (cytosol)
   Genes: AE015928_1_1935

72. acyl-CoA oxidase (hexadecanoyl-CoA), peroxisomal, EC 1.3.3.6
   O2 + Palmitoyl-CoA -> H2O2 + (2E)-Hexadecenoyl-CoA  (cytosol)
   Genes: AE015928_1_1935

73. acyl-CoA oxidase, EC 1.3.3.6
   O2 + Myristoyl-CoA -> H2O2 + (2E)-Tetradecenoyl-CoA  (cytosol)
   Genes: AE015928_1_1935

74. acyl-CoA oxidase (dodecanoyl-CoA), peroxisomal, EC 1.3.3.6
   O2 + Lauroyl-CoA -> H2O2 + (2E)-Dodecenoyl-CoA  (cytosol)
   Genes: AE015928_1_1935

75. acyl-CoA oxidase (decanoyl-CoA), peroxisomal, EC 1.3.3.6
   O2 + Decanoyl-CoA -> H2O2 + (2E)-Decenoyl-CoA  (cytosol)
   Genes: AE015928_1_1935

76. b-ketoacyl synthetase (Iso-C14:0), EC 2.3.1.179, 2.3.1.41
   12 H+ + 8 NADPH + 4 Malonyl-acyl-carrierprotein- + Iso-C6:0 ACP -> 4 CO2 + 4 H2O + 8 NADP + 4 ACP + Iso-C14:0 ACP  (cytosol)
   Genes: AE015928_1_3443

77. b-ketoacyl synthetase (Iso-C15:0), EC 2.3.1.179, 2.3.1.41
   12 H+ + 8 NADPH + 4 Malonyl-acyl-carrierprotein- + Iso-C7:0 ACP -> 4 CO2 + 4 H2O + 8 NADP + 4 ACP + iso-C15:0 ACP  (cytosol)
   Genes: AE015928_1_3443

78. b-ketoacyl synthetase (C15:0), EC 2.3.1.179, 2.3.1.41
   15 H+ + 10 NADPH + 5 Malonyl-acyl-carrierprotein- + Fatty Acid (n-C5:0 ACP) -> 5 CO2 + 5 H2O + 10 NADP + 5 ACP + pentadecanoyl-ACP (n-C15:0ACP)  (cytosol)
   Genes: AE015928_1_3443

79. b-ketoacyl synthetase (Iso-C16:0), EC 2.3.1.179, 2.3.1.41
   15 H+ + 10 NADPH + 5 Malonyl-acyl-carrierprotein- + Iso-C6:0 ACP -> 5 CO2 + 5 H2O + 10 NADP + 5 ACP + Iso-C16:0 ACP  (cytosol)
   Genes: AE015928_1_3443

80. b-ketoacyl synthetase (C17:0), EC 2.3.1.179, 2.3.1.41
   18 H+ + 12 NADPH + 6 Malonyl-acyl-carrierprotein- + Fatty Acid (n-C5:0 ACP) -> 6 CO2 + 6 H2O + 12 NADP + 6 ACP + heptadecanoyl-ACP (n-C17:0ACP)  (cytosol)
   Genes: AE015928_1_3443

Genes: AE015928_1_1593, AE015928_1_2842, AE015928_1_3641, AE015928_1_3855, AE015928_1_4315, AE015928_1_125, AE015928_1_3443, AE015928_1_3938, AE015928_1_1935

Subsystem: (5Z)-dodecenoate biosynthesis II